Lactobacillus nodensis DSM 19682 = JCM 14932 = NBRC 107160 (Tjmoutinho/Lactobacillus): Starch and sucrose metabolism
Organism: Companilactobacillus nodensis DSM 19682 = JCM 14932 = NBRC 107160
9 reactions and 11 genes.
The model file names no subsystems; reactions are grouped by the subsystem or pathway that their identifiers have in BiGG, VMH, KEGG or MetaCyc, so a group may be only a fragment of its pathway.

- ATP + Glucose-1-phosphate <=> PPi + ADPglucose in the cytosol. ATP:alpha-D-glucose-1-phosphate adenylyltransferase (EC 2.7.7.27), encoded by 1423775_._5_._peg_._1959 and 1423775_._5_._peg_._1960.
- Phosphate + TRHL <=> D-Glucose + beta-D-Glucose 1-phosphate in the cytosol. alpha,alpha-Trehalose:orthophosphate beta-D-glucosyltransferase (EC 2.4.1.64), encoded by (1423775_._5_._peg_._197 or 1423775_._5_._peg_._894) and 1423775_._5_._peg_._197.
- Phosphate + Maltose <=> D-Glucose + beta-D-Glucose 1-phosphate in the cytosol. Maltose:phosphate 1-beta-D-glucosyltransferase (EC 2.4.1.8), encoded by (1423775_._5_._peg_._197 or 1423775_._5_._peg_._894) and 1423775_._5_._peg_._197.
- H2O + Amylotriose <=> D-Glucose + Maltose in the cytosol. Maltodextrin glucosidase (maltotriose) (EC 2.4.1.8, 3.2.1.20), encoded by 1423775_._5_._peg_._720 or 1423775_._5_._peg_._901.
- H2O + Maltose => 2 D-Glucose in the cytosol. maltose glucohydrolase (EC 3.2.1.20), encoded by (1423775_._5_._peg_._720 or 1423775_._5_._peg_._901) or 1423775_._5_._peg_._2002.
- beta-D-Glucose 1-phosphate <=> beta-D-Glucose 6-phosphate in the cytosol. beta-D-Glucose 1-phosphate 1,6-phosphomutase (EC 5.4.2.6), encoded by 1423775_._5_._peg_._893 or 1423775_._5_._peg_._893.
- H2O + CELB => 2 beta-D-Glucose in the cytosol. cellobiose glucohydrolase (EC 3.2.1.21), encoded by 1423775_._5_._peg_._1466 or 1423775_._5_._peg_._1999.
- H+ + Glucose-1-phosphate + 1,3-Bisphospho-D-glycerate <=> 3-Phosphoglycerate + alpha-D-glucose-1,6-biphosphate in the cytosol. 3-phospho-D-glyceroyl-phosphate:alpha-D-glucose-1-phosphate 6-phosphotransferase (EC 2.7.1.106), encoded by 1423775_._5_._peg_._736.
- H2O + CELB => 2 D-Glucose in the cytosol. cellobiose glucohydrolase (EC 3.2.1.21, 3.2.1.74), encoded by 1423775_._5_._peg_._1466 or 1423775_._5_._peg_._1999.